119857.297 (emmamglass/Bacterial_Pathogens_GENRE_Database): Chlorocyclohexane and chlorobenzene degradation
Organism: Francisella tularensis subsp. holarctica
10 reactions and 5 genes.
The model file names no subsystems; reactions are grouped by the subsystem or pathway that their identifiers have in BiGG, VMH, KEGG or MetaCyc, so a group may be only a fragment of its pathway.
The model names genes by KEGG entries, such as rgi:RGI145_20855. These are probably homologs, not this organism's own genes.

1. rxn03691 (rxn03691_c), EC 5.5.1.1
   3-Chloro-cis,cis-muconate + H+ <=> Protoanemonin + CO2 + Cl-  (cytosol)
   Genes: rgi:RGI145_20855 or gms:SOIL9_38760

2. LINB2-RXN (rxn20041_c), EC 3.8.1.5
   2,4,5-Trichloro-2,5-cyclohexadiene-1-ol + H2O <=> 2,5-Dichloro-2,5-cyclohexadiene-1,4-diol + H+ + Cl-  (cytosol)
   Genes: dia:Dtpsy_1592

3. 1,3,4,6-Tetrachloro-1,4-cyclohexadiene chlorohydrolase (rxn20040_c), EC 3.8.1.5
   1,3,4,6-Tetrachloro-1,4-cyclohexadiene + H2O <=> H+ + Cl- + 2,4,5-Trichloro-2,5-cyclohexadiene-1-ol  (cytosol)
   Genes: dia:Dtpsy_1592

4. beta-hexachlorocyclohexane halidohydrolase (rxn07484_c), EC 3.8.1.5
   beta-BHC + H2O <=> beta-2,3,4,5,6-Pentachlorocyclohexanol + H+ + Cl-  (cytosol)
   Genes: dia:Dtpsy_1592

5. beta-2,3,4,5,6-Pentachlorocyclohexanol halidohydrolase (rxn07485_c), EC 3.8.1.5
   H2O + beta-2,3,4,5,6-Pentachlorocyclohexanol <=> beta-2,3,5,6-Tetrachloro-1,4-cyclohexanediol + H+ + Cl-  (cytosol)
   Genes: dia:Dtpsy_1592

6. Protoanemonin lactonohydrolase (rxn03800_c), EC 3.1.1.45
   H2O + Protoanemonin <=> cis-Acetylacrylate + H+  (cytosol)
   Genes: aba:Acid345_2787 or xba:C7S18_18470

7. 4-carboxymethylenebut-2-en-4-olide lactonohydrolase (rxn38509_c), EC 3.1.1.45
   trans-4-Carboxymethylenebut-2-en-4-olide + H2O <=> Maleylacetate + H+  (cytosol)
   Genes: aba:Acid345_2787 or xba:C7S18_18470

8. 4-Carboxymethylenebut-2-en-4-olide lactonohydrolase (rxn38059_c), EC 3.1.1.45
   4-Carboxymethylenebut-2-en-4-olide + H2O <=> H+ + Maleylacetate  (cytosol)
   Genes: aba:Acid345_2787 or xba:C7S18_18470

9. 4-carboxymethylenebut-2-en-4-olide lactonohydrolase (rxn04650_c), EC 3.1.1.45
   2,5-Dichloro-carboxymethylenebut-2-en-4-olide + H2O => 2,5-Dichloro-4-oxohex-2-enedioate + H+  (cytosol)
   Genes: aba:Acid345_2787 or xba:C7S18_18470

10. 2,3,5-trichlorodienelactone lactonohydrolase (rxn15998_c), EC 3.1.1.45
   2,3,5-Trichlorodienelactone + H2O => 2,3,5-Trichloromaleylacetate + H+  (cytosol)
   Genes: aba:Acid345_2787 or xba:C7S18_18470

Genes: rgi:RGI145_20855, gms:SOIL9_38760, aba:Acid345_2787, xba:C7S18_18470, dia:Dtpsy_1592